A KEGG organism pathway
Organism: Alkalihalobacillus sp. AL-G (Prokaryotes > Bacteria > Bacilli > Alkalihalobacillus)
Projected from a reference pathway through KEGG orthologs, so not all of it need apply to this organism.

Reaction sequence 1
Step 1: GTP => Formamidopyrimidine nucleoside triphosphate. GTP + H2O <=> Formamidopyrimidine nucleoside triphosphate (R00428, EC 3.5.4.16). Catalysed by GTP cyclohydrolase IA: folE (MOJ78_12365).
Step 2: Formamidopyrimidine nucleoside triphosphate => 2,5-Diaminopyrimidine nucleoside triphosphate. Formamidopyrimidine nucleoside triphosphate + H2O <=> 2,5-Diaminopyrimidine nucleoside triphosphate + Formate (R05046, EC 3.5.4.16). Catalysed by GTP cyclohydrolase IA: folE.
Step 3: 2,5-Diaminopyrimidine nucleoside triphosphate <=> 2,5-Diamino-6-(5'-triphosphoryl-3',4'-trihydroxy-2'-oxopentyl)-amino-4-oxopyrimidine (R05048, EC 3.5.4.16). Catalysed by GTP cyclohydrolase IA: folE.
Step 4: 2,5-Diamino-6-(5'-triphosphoryl-3',4'-trihydroxy-2'-oxopentyl)-amino-4-oxopyrimidine => 7,8-Dihydroneopterin 3'-triphosphate. 7,8-Dihydroneopterin 3'-triphosphate + H2O <=> 2,5-Diamino-6-(5'-triphosphoryl-3',4'-trihydroxy-2'-oxopentyl)-amino-4-oxopyrimidine (R04639, EC 3.5.4.16). Catalysed by GTP cyclohydrolase IA: folE.
Step 5: 7,8-Dihydroneopterin 3'-triphosphate => 6-Carboxy-5,6,7,8-tetrahydropterin. 7,8-Dihydroneopterin 3'-triphosphate + H2O <=> 6-Carboxy-5,6,7,8-tetrahydropterin + Acetaldehyde + Triphosphate (R09959, EC 4.1.2.50). Catalysed by 6-pyruvoyltetrahydropterin/6-carboxytetrahydropterin synthase: queD (MOJ78_15525).
Step 6: 6-Carboxy-5,6,7,8-tetrahydropterin => 7-Carboxy-7-carbaguanine. 6-Carboxy-5,6,7,8-tetrahydropterin <=> 7-Carboxy-7-carbaguanine + Ammonia (R10002, EC 4.3.99.3). Catalysed by 7-carboxy-7-deazaguanine synthase: MOJ78_15520.
Step 7: 7-Carboxy-7-carbaguanine => 7-Cyano-7-carbaguanine. 2 ATP + Ammonia + 7-Carboxy-7-carbaguanine <=> 2 AMP + 2 Diphosphate + 7-Cyano-7-carbaguanine (R09978, EC 6.3.4.20). Catalysed by 7-cyano-7-deazaguanine synthase: queC (MOJ78_15515).
Step 8: 7-Cyano-7-carbaguanine => 7-Aminomethyl-7-carbaguanine. 7-Aminomethyl-7-carbaguanine + 2 NADP+ <=> 7-Cyano-7-carbaguanine + 2 NADPH + 2 H+ (R07605, EC 1.7.1.13). Catalysed by 7-cyano-7-deazaguanine reductase: queF (MOJ78_15480).

Reaction sequence 2
Step 1: GTP => (8S)-3',8-Cyclo-7,8-dihydroguanosine 5'-triphosphate. GTP + S-Adenosyl-L-methionine + Reduced acceptor <=> (8S)-3',8-Cyclo-7,8-dihydroguanosine 5'-triphosphate + 5'-Deoxyadenosine + L-Methionine + Acceptor (R09394, EC 4.1.99.22). Catalysed by GTP 3',8-cyclase: moaA (MOJ78_16085).
Step 2: (8S)-3',8-Cyclo-7,8-dihydroguanosine 5'-triphosphate => Precursor Z. (8S)-3',8-Cyclo-7,8-dihydroguanosine 5'-triphosphate + H2O <=> Precursor Z + Diphosphate (R11372, EC 4.6.1.17). Catalysed by cyclic pyranopterin monophosphate synthase: moaC (MOJ78_01865).
Step 3: Precursor Z => Molybdopterin. Precursor Z + 2 Thiocarboxy-[sulfur-carrier protein] <=> Molybdopterin + 2 Sulfur-carrier protein (R09395, EC 2.8.1.12). Catalysed by molybdopterin synthase catalytic subunit: MOJ78_08420.
Step 4: Molybdopterin => Adenylated molybdopterin. ATP + Molybdopterin <=> Diphosphate + Adenylated molybdopterin (R09726, EC 2.7.7.75). Catalysed by molybdopterin adenylyltransferase: MOJ78_15285.
Step 5: Adenylated molybdopterin => Molybdoenzyme molybdenum cofactor. Adenylated molybdopterin + Molybdate <=> Molybdoenzyme molybdenum cofactor + AMP + H2O (R09735, EC 2.10.1.1). Catalysed by molybdopterin molybdotransferase: MOJ78_08410.

Reaction sequence 3 (genes listed for only part of it)
Step 1: GTP => Formamidopyrimidine nucleoside triphosphate. Reaction R00428 (folE), as in step 1 of reaction sequence 1.
Step 2: Formamidopyrimidine nucleoside triphosphate => 2,5-Diaminopyrimidine nucleoside triphosphate. Reaction R05046 (folE), as in step 2 of reaction sequence 1.
Step 3: 2,5-Diaminopyrimidine nucleoside triphosphate => 2,5-Diamino-6-(5'-triphosphoryl-3',4'-trihydroxy-2'-oxopentyl)-amino-4-oxopyrimidine. Reaction R05048 (folE), as in step 3 of reaction sequence 1.
Step 4: 2,5-Diamino-6-(5'-triphosphoryl-3',4'-trihydroxy-2'-oxopentyl)-amino-4-oxopyrimidine => 7,8-Dihydroneopterin 3'-triphosphate. Reaction R04639 (folE), as in step 4 of reaction sequence 1.
Step 5: 7,8-Dihydroneopterin 3'-triphosphate => Dihydroneopterin phosphate. Reaction R04638. No gene is listed for this step.
Step 6: Dihydroneopterin phosphate => 7,8-Dihydroneopterin. Reaction R04621. No gene is listed for this step.
Step 7: 7,8-Dihydroneopterin => 6-(Hydroxymethyl)-7,8-dihydropterin. 7,8-Dihydroneopterin <=> Glycolaldehyde + 6-(Hydroxymethyl)-7,8-dihydropterin (R03504, EC 4.1.2.25). Catalysed by 7,8-dihydroneopterin aldolase/epimerase/oxygenase: folB (MOJ78_00560).
Step 8: 6-(Hydroxymethyl)-7,8-dihydropterin => 6-Hydroxymethyl-7,8-dihydropterin diphosphate. ATP + 6-(Hydroxymethyl)-7,8-dihydropterin <=> AMP + 6-Hydroxymethyl-7,8-dihydropterin diphosphate (R03503, EC 2.7.6.3). Catalysed by 2-amino-4-hydroxy-6-hydroxymethyldihydropteridine diphosphokinase: folK (MOJ78_00565).
Step 9: From the product of step 7: 6-(Hydroxymethyl)-7,8-dihydropterin => Dihydropteroate. 6-(Hydroxymethyl)-7,8-dihydropterin + 4-Aminobenzoate <=> Dihydropteroate + H2O (R03066, EC 2.5.1.15). Catalysed by dihydropteroate synthase: folP (MOJ78_00555).
Step 10: From the product of step 8: 6-Hydroxymethyl-7,8-dihydropterin diphosphate => Dihydropteroate. 6-Hydroxymethyl-7,8-dihydropterin diphosphate + 4-Aminobenzoate <=> Diphosphate + Dihydropteroate (R03067, EC 2.5.1.15). Catalysed by dihydropteroate synthase: folP.
Step 11: Dihydropteroate => Dihydrofolate. ATP + Dihydropteroate + L-Glutamate <=> ADP + Orthophosphate + Dihydrofolate (R02237, EC 6.3.2.12, 6.3.2.17). Catalysed by dihydrofolate synthase / folylpolyglutamate synthase: MOJ78_14670.
Step 12: Dihydrofolate <=> Tetrahydrofolate. Tetrahydrofolate + NAD+ <=> Dihydrofolate + NADH + H+ (R00936, EC 1.5.1.3). Catalysed by dihydrofolate reductase: MOJ78_10870. Alternatively: Tetrahydrofolate + NADP+ <=> Dihydrofolate + NADPH + H+ (R00939, EC 1.5.1.3). Catalysed by dihydrofolate reductase: MOJ78_10870.

Further reactions
* GTP => 2,5-Diamino-6-(5-phospho-D-ribosylamino)pyrimidin-4(3H)-one. GTP + 4 H2O <=> Formate + 2,5-Diamino-6-(5-phospho-D-ribosylamino)pyrimidin-4(3H)-one + 2 Orthophosphate (R00425, EC 3.5.4.25). Catalysed by GTP cyclohydrolase II: MOJ78_07295; 3,4-dihydroxy 2-butanone 4-phosphate synthase / GTP cyclohydrolase II: MOJ78_12635.
* 7,8-Dihydroneopterin 3'-triphosphate => 6-Pyruvoyltetrahydropterin. 7,8-Dihydroneopterin 3'-triphosphate <=> 6-Pyruvoyltetrahydropterin + Triphosphate (R04286, EC 4.2.3.12). Catalysed by 6-pyruvoyltetrahydropterin/6-carboxytetrahydropterin synthase: queD.
* 7,8-Dihydroneopterin => 7,8-Dihydroxanthopterin. 7,8-Dihydroneopterin + Oxygen <=> 7,8-Dihydroxanthopterin + Formate + Glycolaldehyde (R11037, EC 1.13.11.81). Catalysed by 7,8-dihydroneopterin aldolase/epimerase/oxygenase: folB.
* 7,8-Dihydroneopterin <=> 7,8-Dihydromonapterin (R11073, EC 5.1.99.8). Catalysed by 7,8-dihydroneopterin aldolase/epimerase/oxygenase: folB.
* Dihydrofolate <=> Folate. Dihydrofolate + NAD+ <=> Folate + NADH + H+ (R02235, EC 1.5.1.3). Catalysed by dihydrofolate reductase: MOJ78_10870.
* Folate => Tetrahydrofolate. Tetrahydrofolate + 2 NAD+ <=> Folate + 2 NADH + 2 H+ (R00937, EC 1.5.1.3). Catalysed by dihydrofolate reductase: MOJ78_10870.
* Tetrahydrofolate <=> THF-L-glutamate. ATP + Tetrahydrofolate + L-Glutamate <=> ADP + Orthophosphate + THF-L-glutamate (R00942, EC 6.3.2.17). Catalysed by dihydrofolate synthase / folylpolyglutamate synthase: MOJ78_14670.
* Folate => Tetrahydrofolate. Tetrahydrofolate + 2 NADP+ <=> Folate + 2 NADPH + 2 H+ (R00940, EC 1.5.1.3). Catalysed by dihydrofolate reductase: MOJ78_10870.
* Dihydrofolate <=> Folate. Dihydrofolate + NADP+ <=> Folate + NADPH + H+ (R02236, EC 1.5.1.3). Catalysed by dihydrofolate reductase: MOJ78_10870.
* Tetrahydrobiopterin => 4a-Hydroxytetrahydrobiopterin. L-Phenylalanine + Tetrahydrobiopterin + Oxygen <=> L-Tyrosine + 4a-Hydroxytetrahydrobiopterin (R07211, EC 1.14.16.1). Catalysed by phenylalanine-4-hydroxylase: MOJ78_18175.
* 4a-Hydroxytetrahydrobiopterin => Dihydrobiopterin. 4a-Hydroxytetrahydrobiopterin <=> Dihydrobiopterin + H2O (R04734, EC 4.2.1.96). Catalysed by 4a-hydroxytetrahydrobiopterin dehydratase: MOJ78_08180.
* 7,8-Dihydrobiopterin => Tetrahydrobiopterin. Tetrahydrobiopterin + NADP+ <=> 7,8-Dihydrobiopterin + NADPH + H+ (R11765, EC 1.5.1.3). Catalysed by dihydrofolate reductase: MOJ78_10870.
* Molybdoenzyme molybdenum cofactor => Guanylyl molybdenum cofactor. Molybdoenzyme molybdenum cofactor + GTP <=> Guanylyl molybdenum cofactor + Diphosphate (R11581, EC 2.7.7.77). Catalysed by molybdenum cofactor guanylyltransferase: MOJ78_13640.
* 4-Amino-4-deoxychorismate => 4-Aminobenzoate. 4-Amino-4-deoxychorismate <=> 4-Aminobenzoate + Pyruvate (R05553, EC 4.1.3.38). Catalysed by 4-amino-4-deoxychorismate lyase: pabC (MOJ78_00550).
* Chorismate => 4-Amino-4-deoxychorismate. Chorismate + 2 L-Glutamine + H2O <=> 4-Amino-4-deoxychorismate + 2 L-Glutamate + Ammonia (R12939, EC 2.6.1.123). Catalysed by 4-amino-4-deoxychorismate synthase (2-amino-4-deoxychorismate-forming) component II: pabA (MOJ78_00545); 4-amino-4-deoxychorismate synthase (2-amino-4-deoxychorismate-forming) component I: pabB (MOJ78_00540).
* THF-polyglutamate <=> THF-polyglutamate. ATP + THF-polyglutamate(n) + L-Glutamate <=> ADP + Orthophosphate + THF-polyglutamate(n+1) (R04241, EC 6.3.2.17). Catalysed by dihydrofolate synthase / folylpolyglutamate synthase: MOJ78_14670.

Compounds on the reference map, across all species
GTP; Tetrahydrofolate; 5-Phospho-alpha-D-ribose 1-diphosphate; 4-Hydroxybenzoate; Chorismate; Glycolaldehyde; Dihydrobiopterin; Tetrahydrobiopterin; Dihydrofolate; Folate; 4-Aminobenzoate; Sepiapterin; Dihydropteroate; 5,6,7,8-Tetrahydromethanopterin; 6-(Hydroxymethyl)-7,8-dihydropterin; 2,5-Diamino-6-(5-phospho-D-ribosylamino)pyrimidin-4(3H)-one; Pyrimidodiazepine; 7,8-Dihydrobiopterin; THF-polyglutamate; 6-Pyruvoyltetrahydropterin; 6-Lactoyl-5,6,7,8-tetrahydropterin; 6-Hydroxymethyl-7,8-dihydropterin diphosphate; 7,8-Dihydroneopterin; 7,8-Dihydroneopterin 3'-triphosphate; Formamidopyrimidine nucleoside triphosphate; 2,5-Diaminopyrimidine nucleoside triphosphate; Molybdopterin; Dihydroneopterin phosphate; Neopterin; 7,8-Dihydromethanopterin; 2,5-Diamino-6-(5'-triphosphoryl-3',4'-trihydroxy-2'-oxopentyl)-amino-4-oxopyrimidine; Biopterin; THF-L-glutamate; 4-Amino-4-deoxychorismate; 4a-Hydroxytetrahydrobiopterin; 7-Cyano-7-carbaguanine; 7-Aminomethyl-7-carbaguanine; Molybdoenzyme molybdenum cofactor; Precursor Z; Tetrahydrosarcinapterin; Adenylated molybdopterin; Guanylyl molybdenum cofactor; 6-Carboxy-5,6,7,8-tetrahydropterin; 7-Carboxy-7-carbaguanine; L-threo-Tetrahydrobiopterin; 4-(beta-D-Ribofuranosyl)aniline 5'-phosphate; N-[(7,8-Dihydropterin-6-yl)methyl]-4-(beta-D-ribofuranosyl)aniline 5'-phosphate; 7,8-Dihydroneopterin 2'-phosphate; 7,8-Dihydroneopterin 2',3'-cyclic phosphate; 5,6,7,8-Tetrahydromonapterin; 7,8-Dihydromonapterin; 7,8-Dihydroxanthopterin; 7,8-Dihydromonapterin 3'-triphosphate; 4-(beta-D-Ribofuranosyl)phenol 5'-phosphate; (8S)-3',8-Cyclo-7,8-dihydroguanosine 5'-triphosphate; Cytidylyl molybdenum cofactor; Thio-molybdenum cofactor; 6-(1'-Hydroxy-2'-oxopropyl)-tetrahydropterin

This pathway is Folate biosynthesis - Alkalihalobacillus sp. AL-G.
KEGG pathway alkg00790
Class: Metabolism > Metabolism of cofactors and vitamins

Modules complete in this genome
* Molybdenum cofactor biosynthesis, GTP => molybdenum cofactor (M00880)
* PreQ1 biosynthesis, GTP => 7-Aminomethyl-7-deazaguanine (M00988)

Related pathways
* Purine metabolism; Benzoate degradation; Phenylalanine, tyrosine and tryptophan biosynthesis; One carbon pool by folate; Methane metabolism
